A KEGG organism pathway
Organism: Alpha proteobacterium HIMB59 (Prokaryotes > Bacteria > Alphaproteobacteria > unclassified Pelagibacteraceae)
Genes are placed on KEGG's reference pathway by orthology. The organism may not use every step.

Genes:
HIMB59_00001940: NUDIX-domain protein [K08311; EC 3.6.1.-]
HIMB59_00010520: ribonuclease, Rne/Rng family [K08300; EC 3.1.26.12]
HIMB59_00012320: phosphopyruvate hydratase [K01689; EC 4.2.1.11]
HIMB59_00004810: polyribonucleotide nucleotidyltransferase [K00962; EC 2.7.7.8]
HIMB59_00003760: transcription termination factor Rho [K03628]
HIMB59_00012660: metallo-beta-lactamase family protein,RNA-metabolizing metallo-beta-lactamase [K12574; EC 3.1.-.-]
HIMB59_00003970: chaperone protein DnaK [K04043]
HIMB59_00000990: chaperonin GroL [K04077; EC 5.6.1.7]
HIMB59_00007830: polyA polymerase family protein [K00970; EC 2.7.7.19]

This pathway is RNA degradation - Alpha proteobacterium HIMB59.
KEGG pathway apc03018
Class: Genetic Information Processing > Folding, sorting and degradation
